Vitamin B6 metabolism in Firmicutes bacterium CAG:424 (metagenomic species pangenome msp_0182)
Subsystem of Gut microbiome atlas model msp_0182, a genome-scale metabolic model of Firmicutes bacterium CAG:424 (metagenomic species pangenome msp_0182). It holds 5 reactions.
The model file names no subsystems; reactions are grouped by the subsystem or pathway that their identifiers have in BiGG, VMH, KEGG or MetaCyc, so a group may be only a fragment of its pathway.

1. ATP:pyridoxal 5'-phosphotransferase (rxn00124), EC 2.7.1.35
   ATP + Pyridoxal -> ADP + Pyridoxal phosphate  (cytosol)

2. ATP:pyridoxal 5'-phosphotransferase (rxn01396), EC 2.7.1.35
   ATP + Pyridoxol -> ADP + Pyridoxine phosphate  (cytosol)

3. ATP:pyridoxal 5'-phosphotransferase (rxn01807), EC 2.7.1.35
   ATP + PM -> ADP + Pyridoxamine phosphate  (cytosol)

4. O-Phospho-4-hydroxy-L-threonine:2-oxoglutarate aminotransferase (rxn03445), EC 2.6.1.52
   2-Oxoglutarate + 4-(Phosphonooxy)-threonine <-> L-Glutamate + 2-Oxo-3-hydroxy-4-phosphobutanoate  (cytosol)

5. O-Phospho-4-hydroxy-L-threonine phospho-lyase (adding water) (rxn03446), EC 4.2.3.1
   H2O + 4-(Phosphonooxy)-threonine -> Phosphate + H+ + 4-Hydroxy-L-threonine  (cytosol)